Penicillium nalgiovense (RamanLab/Metabolic-Modelling-of-the-ISS-Microbiome): Histidine metabolism
Organism: Penicillium nalgiovense
6 reactions and 7 genes.
The model file names no subsystems; reactions are grouped by the subsystem or pathway that their identifiers have in BiGG, VMH, KEGG or MetaCyc, so a group may be only a fragment of its pathway.

1. Phosphoribosyl-ATP pyrophosphohydrolase (rxn02834_c0), EC 3.6.1.31
   H2O + Phosphoribosyl-ATP -> PPi + Phosphoribosyl-AMP  (cytosol)
   Genes: PENNAL_c0013G04591

2. D-erythro-1-(Imidazol-4-yl)glycerol 3-phosphate hydro-lyase (rxn02473_c0), EC 4.2.1.19
   D-erythro-imidazol-glycerol-phosphate -> H2O + imidazole acetol-phosphate  (cytosol)
   Genes: PENNAL_c0006G04107

3. 5-Amino-2-oxopentanoate:2-oxoglutarate aminotransferase (rxn27926_c0), EC 2.6.1.9
   L-Glutamate + imidazole acetol-phosphate -> 2-Oxoglutarate + L-histidinol-phosphate  (cytosol)
   Genes: PENNAL_c0013G05684

4. L-Histidinol-phosphate phosphohydrolase (rxn02160_c0), EC 3.1.3.15
   H2O + L-histidinol-phosphate -> L-Histidinol + Phosphate  (cytosol)
   Genes: PENNAL_c0044G09356

5. L-Histidinol:NAD+ oxidoreductase (rxn00859_c0), EC 1.1.1.23
   H2O + L-Histidinol + 2 NAD -> L-Histidine + 2 NADH  (cytosol)
   Genes: PENNAL_c0013G04591

6. S-adenosyl-L-methionine:L-histidine N-methyltransferase (rxn00860_c0), EC 2.1.1.-
   L-Histidine + S-Adenosyl-L-methionine -> 1-Methylhistidine + S-Adenosyl-homocysteine  (cytosol)
   Genes: PENNAL_c0003G03852 and PENNAL_c0034G11635 and PENNAL_c0038G08435